C4 photosynthetic carbon assimilation cycle, PEPCK type in [Clostridium] innocuum
Subsystem of Clostridium_innocuum_HFG2 (aitorres2/Analysis-of-Metabolic-Interactions-in-a-Synthetic-Consortium-Including-Butyrogenic-Gut-Microbes), a genome-scale metabolic model of [Clostridium] innocuum. It holds 10 reactions and 4 genes.

1. (S)-Malate:NADP+ oxidoreductase(oxaloacetate-decarboxylating) (rxn00161_c0), EC 1.1.1.40
   NADP + L-Malate -> CO2 + Pyruvate + NADPH  (cytosol)
   Genes: contig_9_148069_146885
   KEGG R00216; MetaNetX MNXR101443

2. ATP:pyruvate,phosphate phosphotransferase (rxn00151_c0), EC 2.7.9.1
   Phosphate + Pyruvate + ATP -> PPi + 2 H+ + AMP + Phosphoenolpyruvate  (cytosol)
   Genes: contig_4_160071_157504
   KEGG R00206; MetaNetX MNXR103107

3. L-Aspartate:2-oxoglutarate aminotransferase (rxn00260_c0), EC 2.6.1.1
   2-Oxoglutarate + L-Aspartate <-> L-Glutamate + Oxaloacetate  (cytosol)
   Genes: contig_19_103445_104590
   KEGG R00355; MetaNetX MNXR96079

4. L-Phenylalanine:2-oxoglutarate aminotransferase (rxn00493_c0), EC 2.6.1.1, 2.6.1.57, 2.6.1.27
   2-Oxoglutarate + L-Phenylalanine <-> L-Glutamate + Phenylpyruvate  (cytosol)
   Genes: contig_19_103445_104590 or contig_9_307108_305942
   MetaNetX MNXR102631

5. L-Tyrosine:2-oxoglutarate aminotransferase (rxn00527_c0), EC 2.6.1.1
   2-Oxoglutarate + L-Tyrosine <-> L-Glutamate + p-hydroxyphenylpyruvate  (cytosol)
   Genes: contig_19_103445_104590 or contig_9_307108_305942
   KEGG R00734; MetaNetX MNXR105000

6. L-Cysteine:2-oxoglutarate aminotransferase (rxn00647_c0), EC 2.6.1.1
   2-Oxoglutarate + L-Cysteine <-> L-Glutamate + Mercaptopyruvate  (cytosol)
   Genes: contig_19_103445_104590
   KEGG R00895, R00896; MetaNetX MNXR96990

7. L-Cysteate:2-oxoglutarate aminotransferase (rxn01757_c0), EC 2.6.1.1
   2-Oxoglutarate + L-Cysteate <-> L-Glutamate + 3-Sulfopyruvate  (cytosol)
   Genes: contig_19_103445_104590
   KEGG R02433; MetaNetX MNXR95161

8. 3-Sulfino-L-alanine:2-oxoglutarate aminotransferase (rxn01906_c0), EC 2.6.1.1
   2-Oxoglutarate + 3-Sulfinoalanine <-> L-Glutamate + 3-Sulfinopyruvate  (cytosol)
   Genes: contig_19_103445_104590
   KEGG R02619; MetaNetX MNXR107620

9. L-erythro-4-Hydroxyglutamate:2-oxoglutarate aminotransferase (rxn15507_c0), EC 2.6.1.1
   2-Oxoglutarate + (2S,4R)-2-amino-4-hydroxypentanedioate <-> L-Glutamate + (2R)-2-hydroxy-4-oxopentanedioate  (cytosol)
   Genes: contig_19_103445_104590

10. oxaloacetate carboxy-lyase (pyruvate-forming) (rxn00162_c0), EC 1.1.1.40
   H+ + Oxaloacetate -> CO2 + Pyruvate  (cytosol)
   Genes: contig_9_148069_146885
   KEGG R00217; MetaNetX MNXR102097

Genes: contig_4_160071_157504, contig_9_148069_146885, contig_19_103445_104590, contig_9_307108_305942